Murein Biosynthesis in an organism or community that the file does not name
Subsystem of SRR9219911.asm1 (Gibbons-Lab/2021_microbiome_course_data), a genome-scale metabolic model of an organism or community that the file does not name. It holds 4 reactions and 4 genes.
The model file names no subsystems; reactions are grouped by the subsystem or pathway that their identifiers have in BiGG, VMH, KEGG or MetaCyc, so a group may be only a fragment of its pathway.

1. N-Acetylneuraminate pyruvate-lyase, EC 2.5.1.56
   N-Acetyl-D-mannosamine + H2O + Phosphoenolpyruvate <=> N-Acetylneuraminate + Phosphate  (cytosol)

2. Murein D,D-carboxypeptidase (murein5p3p) (periplasm), EC 3.4.16.4
   H2O + Two linked disacharide pentapeptide and tripeptide murein units (uncrosslinked, middle of chain) => D-Alanine + Two linked disacharide tetrapeptide and tripeptide murein units (uncrosslinked, middle of chain)  (periplasm)

3. Murein polymerizing transglycosylase
   2 Undecaprenyl-diphospho-N-acetylmuramoyl-(N-acetylglucosamine)-L-ala-D-glu-meso-2,6-diaminopimeloyl-D-ala-D-ala [cytosol] => 2 H+ [cytosol] + Two linked disacharide pentapeptide murein units (uncrosslinked, middle of chain) [periplasm] + 2 Undecaprenyl diphosphate [cytosol]
   Genes: k141_16_201 or k141_21_75 or k141_35_222 or (k141_16_201 and k141_35_222) or (k141_21_75 and k141_35_222)

4. Murein crosslinking transpeptidase 1B:(A2pm->A2pm) (periplasm)
   Two linked disacharide pentapeptide murein units (uncrosslinked, middle of chain) => D-Alanyl-D-alanine + Two disacharide linked murein units, pentapeptide corsslinked tripeptide (A2pm->A2pm) (middle of chain)  (periplasm)
   Genes: k141_16_201 or k141_21_75 or k141_35_240